Terpenoid backbone biosynthesis - Thermosipho sp. 1063
KEGG pathway thp00900
Organism: Thermosipho sp. 1063 (Prokaryotes > Bacteria > Thermotogota > Thermosipho)
Projected from a reference pathway through KEGG orthologs, so not all of it need apply to this organism.
Class: Metabolism > Metabolism of terpenoids and polyketides

Terpenoids, also known as isoprenoids, are a large class of natural products consisting of isoprene (C5) units. There are two biosynthetic pathways, the mevalonate pathway and the non-mevalonate pathway or the MEP/DOXP pathway, for the terpenoid building blocks: isopentenyl diphosphate (IPP) and dimethylallyl diphosphate (DMAPP). The action of prenyltransferases then generates higher-order building blocks: geranyl diphosphate (GPP), farsenyl diphosphate (FPP), and geranylgeranyl diphosphate (GGPP), which are the precursors of monoterpenoids (C10), sesquiterpenoids (C15), and diterpenoids (C20), respectively. Condensation of these building blocks gives rise to the precursors of sterols (C30) and carotenoids (C40). The MEP/DOXP pathway is absent in higher animals and fungi, but in green plants the MEP/DOXP and mevalonate pathways co-exist in separate cellular compartments. The MEP/DOXP pathway, operating in the plastids, is responsible for the formation of essential oil monoterpenes and linalyl acetate, some sesquiterpenes, diterpenes, and carotenoids and phytol. The mevalonate pathway, operating in the cytosol, gives rise to triterpenes, sterols, and most sesquiterpenes.

## C5 isoprenoid biosynthesis, non-mevalonate pathway (module M00096, partly present)
1. D-Glyceraldehyde 3-phosphate + Pyruvate <=> 1-Deoxy-D-xylulose 5-phosphate. Pyruvate + D-Glyceraldehyde 3-phosphate <=> 1-Deoxy-D-xylulose 5-phosphate + CO2 (R05636, EC 2.2.1.7). Catalysed by 1-deoxy-D-xylulose-5-phosphate synthase: BG95_02380.
2. 1-Deoxy-D-xylulose 5-phosphate => 2-C-Methyl-D-erythritol 4-phosphate. 2-C-Methyl-D-erythritol 4-phosphate + NADP+ <=> 1-Deoxy-D-xylulose 5-phosphate + NADPH + H+ (R05688, EC 1.1.1.267). Catalysed by 1-deoxy-D-xylulose-5-phosphate reductoisomerase: BG95_01315.
3. 2-C-Methyl-D-erythritol 4-phosphate => 4-(Cytidine 5'-diphospho)-2-C-methyl-D-erythritol. Reaction R05633. No gene is listed for this step.
4. 4-(Cytidine 5'-diphospho)-2-C-methyl-D-erythritol => 2-Phospho-4-(cytidine 5'-diphospho)-2-C-methyl-D-erythritol. 4-(Cytidine 5'-diphospho)-2-C-methyl-D-erythritol + ATP <=> 2-Phospho-4-(cytidine 5'-diphospho)-2-C-methyl-D-erythritol + ADP (R05634, EC 2.7.1.148). Catalysed by 4-diphosphocytidyl-2-C-methyl-D-erythritol kinase: BG95_02700.
5. 2-Phospho-4-(cytidine 5'-diphospho)-2-C-methyl-D-erythritol => 2-C-Methyl-D-erythritol 2,4-cyclodiphosphate. 2-Phospho-4-(cytidine 5'-diphospho)-2-C-methyl-D-erythritol <=> 2-C-Methyl-D-erythritol 2,4-cyclodiphosphate + CMP (R05637, EC 4.6.1.12). Catalysed by 2-C-methyl-D-erythritol 2,4-cyclodiphosphate synthase: BG95_02315.
6. 2-C-Methyl-D-erythritol 2,4-cyclodiphosphate => 1-Hydroxy-2-methyl-2-butenyl 4-diphosphate. 2-C-Methyl-D-erythritol 2,4-cyclodiphosphate + 2 Reduced ferredoxin <=> 1-Hydroxy-2-methyl-2-butenyl 4-diphosphate + H2O + 2 Oxidized ferredoxin (R08689, EC 1.17.7.1). Catalysed by (E)-4-hydroxy-3-methylbut-2-enyl-diphosphate synthase: BG95_02435. Alternatively: 1-Hydroxy-2-methyl-2-butenyl 4-diphosphate + H2O + Oxidized flavodoxin <=> 2-C-Methyl-D-erythritol 2,4-cyclodiphosphate + Reduced flavodoxin (R10859, EC 1.17.7.3). Catalysed by (E)-4-hydroxy-3-methylbut-2-enyl-diphosphate synthase: BG95_02435.
7. 1-Hydroxy-2-methyl-2-butenyl 4-diphosphate => Isopentenyl diphosphate. Reaction R05884. No gene is listed for this step.
8. Isopentenyl diphosphate <=> Dimethylallyl diphosphate. Reaction R01123. No gene is listed for this step.

## C10-C20 isoprenoid biosynthesis, bacteria (module M00364, partly present)
1. Dimethylallyl diphosphate + Isopentenyl diphosphate => Geranyl diphosphate. Dimethylallyl diphosphate + Isopentenyl diphosphate <=> Diphosphate + Geranyl diphosphate (R01658, EC 2.5.1.1). Catalysed by geranylgeranyl diphosphate synthase, type I: BG95_07560.
2. Geranyl diphosphate + Isopentenyl diphosphate => trans,trans-Farnesyl diphosphate. Geranyl diphosphate + Isopentenyl diphosphate <=> Diphosphate + trans,trans-Farnesyl diphosphate (R02003, EC 2.5.1.10). Catalysed by geranylgeranyl diphosphate synthase, type I: BG95_07560.
3. trans,trans-Farnesyl diphosphate + Isopentenyl diphosphate => Geranylgeranyl diphosphate. trans,trans-Farnesyl diphosphate + Isopentenyl diphosphate <=> Diphosphate + Geranylgeranyl diphosphate (R02061, EC 2.5.1.29). Catalysed by geranylgeranyl diphosphate synthase, type I: BG95_07560.

## Further reactions
- Acetyl-CoA <=> Acetoacetyl-CoA. 2 Acetyl-CoA <=> CoA + Acetoacetyl-CoA (R00238, EC 2.3.1.9). Catalysed by acetyl-CoA C-acetyltransferase: BG95_06495.
- trans,trans-Farnesyl diphosphate => di-trans,poly-cis-Undecaprenyl diphosphate. trans,trans-Farnesyl diphosphate + 8 Isopentenyl diphosphate <=> di-trans,poly-cis-Undecaprenyl diphosphate + 8 Diphosphate (R06447, EC 2.5.1.31). Catalysed by undecaprenyl diphosphate synthase: BG95_07160.
- S-Farnesyl protein => Protein C-terminal S-farnesyl-L-cysteine. S-Farnesyl protein + H2O <=> Protein C-terminal S-farnesyl-L-cysteine + Peptide (R09845, EC 3.4.24.84). Catalysed by STE24 endopeptidase: BG95_04275.
